Pathway: Metabolic pathways - Spirosoma foliorum (part 6 of 8)
KEGG pathway sfol01100
Organism: Spirosoma foliorum (Prokaryotes > Bacteria > Bacteroidota > Spirosoma)
Projected from a reference pathway through KEGG orthologs, so not all of it need apply to this organism.

Further reactions
* Acetoacetyl-CoA <=> (S)-3-Hydroxybutanoyl-CoA. (S)-3-Hydroxybutanoyl-CoA + NADP+ <=> Acetoacetyl-CoA + NADPH + H+ (R01976, EC 1.1.1.157). Catalysed by 3-hydroxybutyryl-CoA dehydrogenase: H3H32_14565, H3H32_23165.
* (S)-3-Hydroxybutanoyl-CoA <=> (R)-3-Hydroxybutanoyl-CoA (R03276, EC 5.1.2.3). Catalysed by 3-hydroxyacyl-CoA dehydrogenase / enoyl-CoA hydratase / 3-hydroxybutyryl-CoA epimerase: H3H32_28025.
* Episterol <=> 5,7,24(28)-Ergostatrienol. Episterol + 2 Ferrocytochrome b5 + Oxygen + 2 H+ <=> 5,7,24(28)-Ergostatrienol + 2 Ferricytochrome b5 + 2 H2O (R07505). Catalysed by Delta7-sterol 5-desaturase: H3H32_19645.
* 3-Oxopropanoate <=> beta-Alanine. beta-Alanine + 2-Oxoglutarate <=> 3-Oxopropanoate + L-Glutamate (R00908, EC 2.6.1.55). Catalysed by taurine---2-oxoglutarate transaminase: H3H32_12505.
* Methylmalonate <=> (R)-Methylmalonyl-CoA. Methylmalonate + CoA + ATP <=> (R)-Methylmalonyl-CoA + AMP + Diphosphate (R03383, EC 6.2.1.-). Catalysed by malonyl-CoA/methylmalonyl-CoA synthetase: H3H32_35345.
* Propanoyl-CoA <=> 2-Methylacetoacetyl-CoA. Propanoyl-CoA + Acetyl-CoA <=> CoA + 2-Methylacetoacetyl-CoA (R00927, EC 2.3.1.16). Catalysed by acetyl-CoA acyltransferase: H3H32_29365.
* 2,5-Dichloro-4-oxohex-2-enedioate <=> 2,5-Dichloro-carboxymethylenebut-2-en-4-olide. 2,5-Dichloro-carboxymethylenebut-2-en-4-olide + H2O <=> 2,5-Dichloro-4-oxohex-2-enedioate (R06835, EC 3.1.1.45). Catalysed by carboxymethylenebutenolidase: H3H32_30065, H3H32_35415.
* L-Glutamate <=> L-Glutamine. L-Glutamine + H2O <=> L-Glutamate + Ammonia (R00256, EC 3.5.1.2, 6.3.5.5). Catalysed by carbamoyl-phosphate synthase large subunit: carB; carbamoyl-phosphate synthase small subunit: carA; phosphoribosylformylglycinamidine synthase subunit PurQ / glutaminase: purQ.
* 2-Oxoglutaramate <=> 2-Oxoglutarate. 2-Oxoglutaramate + H2O <=> 2-Oxoglutarate + Ammonia (R00269, EC 3.5.1.3). Catalysed by omega-amidase: H3H32_29825.
* L-Glutamate <=> D-Glutamate (R00260, EC 5.1.1.3). Catalysed by glutamate racemase: murI (H3H32_13440).
* 2-Oxoglutarate <=> L-Glutamate. 2 L-Glutamate + NADP+ <=> L-Glutamine + 2-Oxoglutarate + NADPH + H+ (R00114, EC 1.4.1.13). Catalysed by glutamate synthase (NADPH) large chain: gltB; glutamate synthase (NADPH) small chain: H3H32_12040.
* L-Glutamate <=> (S)-1-Pyrroline-5-carboxylate. (S)-1-Pyrroline-5-carboxylate + NAD+ + 2 H2O <=> L-Glutamate + NADH + H+ (R00707, EC 1.2.1.88). Catalysed by 1-pyrroline-5-carboxylate dehydrogenase: pruA.
* 2-Oxoglutarate <=> L-Glutamate. L-Glutamate + NAD+ + H2O <=> 2-Oxoglutarate + Ammonia + NADH + H+ (R00243, EC 1.4.1.3). Catalysed by glutamate dehydrogenase (NAD(P)+): H3H32_31180.
* (4R)-4-Hydroxy-2-oxoglutarate <=> L-erythro-4-Hydroxyglutamate. L-erythro-4-Hydroxyglutamate + 2-Oxoglutarate <=> (4R)-4-Hydroxy-2-oxoglutarate + L-Glutamate (R05052, EC 2.6.1.1). Catalysed by aspartate aminotransferase: H3H32_00045, H3H32_36885.
* L-erythro-4-Hydroxyglutamate <=> L-1-Pyrroline-3-hydroxy-5-carboxylate. L-1-Pyrroline-3-hydroxy-5-carboxylate + NAD+ + 2 H2O <=> L-erythro-4-Hydroxyglutamate + NADH + H+ (R04444, EC 1.2.1.88). Catalysed by 1-pyrroline-5-carboxylate dehydrogenase: pruA.
* L-erythro-4-Hydroxyglutamate <=> L-1-Pyrroline-3-hydroxy-5-carboxylate. L-1-Pyrroline-3-hydroxy-5-carboxylate + NADP+ + 2 H2O <=> L-erythro-4-Hydroxyglutamate + NADPH + H+ (R04445, EC 1.2.1.88). Catalysed by 1-pyrroline-5-carboxylate dehydrogenase: pruA.
* L-erythro-4-Hydroxyglutamate <=> L-4-Hydroxyglutamate semialdehyde. L-erythro-4-Hydroxyglutamate + NADH + H+ <=> L-4-Hydroxyglutamate semialdehyde + NAD+ + H2O (R05051, EC 1.2.1.88). Catalysed by 1-pyrroline-5-carboxylate dehydrogenase: pruA.
* (4R)-4-Hydroxy-2-oxoglutarate <=> L-erythro-4-Hydroxyglutamate. D-Aspartate + (4R)-4-Hydroxy-2-oxoglutarate <=> Oxaloacetate + L-erythro-4-Hydroxyglutamate (R05053, EC 2.6.1.21). Catalysed by D-alanine transaminase: H3H32_30425.
* Hydroxypyruvate <=> 2-Hydroxy-3-oxopropanoate (R01394, EC 5.3.1.22). Catalysed by hydroxypyruvate isomerase: H3H32_22915, H3H32_33070.
* Glycine <=> L-2-Amino-3-oxobutanoic acid. Acetyl-CoA + Glycine <=> CoA + L-2-Amino-3-oxobutanoic acid (R00371, EC 2.3.1.29). Catalysed by glycine C-acetyltransferase: kbl (H3H32_30845).
* Glycine <=> L-Threonine. L-Threonine <=> Glycine + Acetaldehyde (R00751, EC 4.1.2.48). Catalysed by threonine aldolase: H3H32_09490.
* alpha-Aminopropiononitrile <=> Alanine. alpha-Aminopropiononitrile + 2 H2O <=> Alanine + Ammonia (R03542, EC 3.5.5.1). Catalysed by nitrilase: H3H32_27500.
* gamma-Amino-gamma-cyanobutanoate <=> Glutamate. gamma-Amino-gamma-cyanobutanoate + 2 H2O <=> Glutamate + Ammonia (R01887, EC 3.5.5.1). Catalysed by nitrilase: H3H32_27500.
* Acetate <=> Acetyl adenylate. ATP + Acetate <=> Diphosphate + Acetyl adenylate (R00316, EC 6.2.1.1). Catalysed by acetyl-CoA synthetase: acs.
* Acetyl adenylate <=> Acetyl-CoA. Acetyl adenylate + CoA <=> AMP + Acetyl-CoA (R00236, EC 6.2.1.1). Catalysed by acetyl-CoA synthetase: acs.
* Acetaldehyde <=> Acetate. Acetaldehyde + NAD+ + H2O <=> Acetate + NADH + H+ (R00710, EC 1.2.1.3). Catalysed by aldehyde dehydrogenase (NAD+): H3H32_09595.
* Acetaldehyde <=> Acetate. Acetaldehyde + NADP+ + H2O <=> Acetate + NADPH + H+ (R00711, EC 1.2.1.-). Catalysed by aldehyde dehydrogenase: H3H32_11985.
* alpha-D-Ribose 1,2-cyclic phosphate 5-phosphate <=> D-Ribose 1,5-bisphosphate. alpha-D-Ribose 1,2-cyclic phosphate 5-phosphate + H2O <=> D-Ribose 1,5-bisphosphate (R10205, EC 3.1.4.55). Catalysed by phosphoribosyl 1,2-cyclic phosphate phosphodiesterase: H3H32_21605.
* Pyruvate <=> Acetyl-CoA. Pyruvate + CoA + NAD+ <=> Acetyl-CoA + CO2 + NADH + H+ (R00209, EC 1.2.1.104). Catalysed by pyruvate dehydrogenase E1 component subunit alpha: pdhA (H3H32_30120); pyruvate dehydrogenase E1 component subunit beta: H3H32_29630; dihydrolipoyl dehydrogenase: lpdA; pyruvate dehydrogenase E2 component (dihydrolipoyllysine-residue acetyltransferase): H3H32_02150.
* Pyruvate <=> (R)-Lactate. (R)-Lactate + NAD+ <=> Pyruvate + NADH + H+ (R00704, EC 1.1.1.28). Catalysed by D-lactate dehydrogenase: H3H32_24010.
* Pyruvate <=> L-Cysteine. L-Cysteine + H2O <=> Hydrogen sulfide + Pyruvate + Ammonia (R00782, EC 4.4.1.1). Catalysed by cystathionine gamma-lyase: H3H32_31235.
* L-Cystine <=> Thiocysteine. L-Cystine + H2O <=> Pyruvate + Ammonia + Thiocysteine (R02408, EC 4.4.1.1). Catalysed by cystathionine gamma-lyase: H3H32_31235.
* L-Cysteate <=> 3-Sulfopyruvate. L-Cysteate + 2-Oxoglutarate <=> 3-Sulfopyruvate + L-Glutamate (R02433, EC 2.6.1.1). Catalysed by aspartate aminotransferase: H3H32_00045, H3H32_36885.
* Pyruvate <=> D-Alanine. D-Alanine + 2-Oxoglutarate <=> Pyruvate + D-Glutamate (R01148, EC 2.6.1.21). Catalysed by D-alanine transaminase: H3H32_30425.
* D-Alanine <=> D-Alanyl-D-alanine. ATP + 2 D-Alanine <=> ADP + Orthophosphate + D-Alanyl-D-alanine (R01150, EC 6.3.2.4). Catalysed by D-alanine-D-alanine ligase: H3H32_09225.
* Pyruvate <=> D-Alanine. D-Amino acid + Pyruvate <=> 2-Oxo acid + D-Alanine (R01344, EC 2.6.1.21). Catalysed by D-alanine transaminase: H3H32_30425.
* L-Cysteine <=> D-Cysteine (R00903, EC 5.1.1.10). Catalysed by amino-acid racemase: H3H32_08735.
* D-Cysteine <=> Pyruvate. D-Cysteine + H2O <=> Hydrogen sulfide + Ammonia + Pyruvate (R01874, EC 4.4.1.15). Catalysed by D-cysteine desulfhydrase: H3H32_16940.
* Pyruvate <=> Acetate. Pyruvate + Ubiquinone + H2O <=> Acetate + Ubiquinol + CO2 (R03145, EC 1.2.5.1). Catalysed by pyruvate dehydrogenase (quinone): H3H32_22040.
* 3-Sulfinylpyruvate <=> 3-Sulfino-L-alanine. 3-Sulfino-L-alanine + 2-Oxoglutarate <=> 3-Sulfinylpyruvate + L-Glutamate (R02619, EC 2.6.1.1). Catalysed by aspartate aminotransferase: H3H32_00045, H3H32_36885.
* L-Cysteine + [Enzyme]-cysteine <=> [Enzyme]-S-sulfanylcysteine. [Enzyme]-cysteine + L-Cysteine <=> [Enzyme]-S-sulfanylcysteine + L-Alanine (R07460, EC 2.8.1.7). Catalysed by cysteine desulfurase: H3H32_14930.
* Taurine <=> Sulfoacetaldehyde. Taurine + 2-Oxoglutarate <=> Sulfoacetaldehyde + L-Glutamate (R01684, EC 2.6.1.55). Catalysed by taurine---2-oxoglutarate transaminase: H3H32_12505.
* Mercaptopyruvate <=> L-Cysteine. L-Cysteine + 2-Oxoglutarate <=> Mercaptopyruvate + Glutamate (R00896, EC 2.6.1.1). Catalysed by aspartate aminotransferase: H3H32_00045, H3H32_36885.
* Phosphoenolpyruvate <=> Pyruvate. Nucleoside triphosphate + Pyruvate <=> NDP + Phosphoenolpyruvate (R02320, EC 2.7.1.40). Catalysed by pyruvate kinase: pyk.
* Oxaloacetate <=> L-Aspartate. L-Aspartate + H2O + Oxygen <=> Oxaloacetate + Ammonia + Hydrogen peroxide (R00357, EC 1.4.3.16). Catalysed by L-aspartate oxidase: nadB.
* Glyoxylate <=> Glycolate. Glycolate + NAD+ <=> Glyoxylate + NADH + H+ (R00717, EC 1.1.1.29). Catalysed by glycerate dehydrogenase: H3H32_05425.
* 2-Oxoglutarate <=> Succinyl-CoA. 2-Oxoglutarate + CoA + NAD+ <=> Succinyl-CoA + CO2 + NADH + H+ (R08549, EC 1.2.1.105). Catalysed by 2-oxoglutarate dehydrogenase E1 component: H3H32_28940; dihydrolipoyl dehydrogenase: lpdA; 2-oxoglutarate dehydrogenase E2 component (dihydrolipoamide succinyltransferase): H3H32_17170, odhB.
* D-Glutamate <=> D-Glutamine. D-Glutamine + H2O <=> D-Glutamate + Ammonia (R01579, EC 3.5.1.2). Catalysed by phosphoribosylformylglycinamidine synthase subunit PurQ / glutaminase: purQ.
* L-Glutamine <=> D-Glutamine (R00579, EC 5.1.1.10). Catalysed by amino-acid racemase: H3H32_08735.
* Succinate semialdehyde <=> 2,4-Dihydroxyhept-2-enedioate. Succinate semialdehyde + Pyruvate <=> 2,4-Dihydroxyhept-2-enedioate (R01647, EC 4.1.2.52). Catalysed by 4-hydroxy-2-oxoheptanedioate aldolase: H3H32_14005.
* 2-Hydroxy-6-oxoocta-2,4,7-trienoate <=> 3-Vinylcatechol. 3-Vinylcatechol + Oxygen <=> 2-Hydroxy-6-oxoocta-2,4,7-trienoate (R05404, EC 1.13.11.2). Catalysed by catechol 2,3-dioxygenase: H3H32_32355.
* 2-Methylpropanoyl-CoA <=> 2-Methylprop-2-enoyl-CoA. 2-Methylpropanoyl-CoA + Acceptor <=> 2-Methylprop-2-enoyl-CoA + Reduced acceptor (R02661, EC 1.3.8.1, 1.3.8.7). Catalysed by butyryl-CoA dehydrogenase: H3H32_23510; acyl-CoA dehydrogenase: H3H32_16935.
* 2-Methylprop-2-enoyl-CoA <=> (S)-3-Hydroxyisobutyryl-CoA. 2-Methylprop-2-enoyl-CoA + H2O <=> (S)-3-Hydroxyisobutyryl-CoA (R04224, EC 4.2.1.17). Catalysed by 3-hydroxyacyl-CoA dehydrogenase / enoyl-CoA hydratase / 3-hydroxybutyryl-CoA epimerase: H3H32_28025.
* (S)-Methylmalonate semialdehyde <=> Propanoyl-CoA. (S)-Methylmalonate semialdehyde + CoA + NAD+ <=> Propanoyl-CoA + CO2 + NADH + H+ (R00935, EC 1.2.1.27). Catalysed by malonate-semialdehyde dehydrogenase (acetylating) / methylmalonate-semialdehyde dehydrogenase: H3H32_12500.
* (S)-Methylmalonate semialdehyde <=> Methylmalonate. (S)-Methylmalonate semialdehyde + NAD+ + H2O <=> Methylmalonate + NADH + H+ (R03869, EC 1.2.1.3). Catalysed by aldehyde dehydrogenase (NAD+): H3H32_09595.
* D-Phenylalanine <=> Phenylpyruvate. D-Phenylalanine + H2O + Quinone <=> Phenylpyruvate + Ammonia + Hydroquinone (R01374, EC 1.4.5.1). Catalysed by D-amino-acid dehydrogenase: H3H32_20965.
* Phenylpyruvate <=> 2-Hydroxyphenylacetate. Phenylpyruvate + Oxygen <=> 2-Hydroxyphenylacetate + CO2 (R01372, EC 1.13.11.27). Catalysed by 4-hydroxyphenylpyruvate dioxygenase: hppD.
* D-Phenylalanine <=> Phenylpyruvate. D-Phenylalanine + 2-Oxoglutarate <=> Phenylpyruvate + D-Glutamate (R01582, EC 2.6.1.21). Catalysed by D-alanine transaminase: H3H32_30425.
* 2-Phenylacetamide <=> Phenylacetic acid. 2-Phenylacetamide + H2O <=> Phenylacetic acid + Ammonia (R02540, EC 3.5.1.4). Catalysed by amidase: H3H32_12900, H3H32_21895.
* L-Phenylalanine <=> 2-Phenylacetamide. L-Phenylalanine + Oxygen <=> 2-Phenylacetamide + CO2 (R00698, EC 1.11.1.21). Catalysed by catalase-peroxidase: katG (H3H32_02335).
* L-Phenylalanine <=> L-Tyrosine. Tetrahydrobiopterin + L-Phenylalanine + Oxygen <=> Dihydrobiopterin + L-Tyrosine + H2O (R01795, EC 1.14.16.1). Catalysed by phenylalanine-4-hydroxylase: phhA (H3H32_00875).
* Mandelonitrile <=> Prunasin. Prunasin + H2O <=> Mandelonitrile + D-Glucose (R02558, EC 3.2.1.21). Catalysed by beta-glucosidase: H3H32_05155; beta-glucosidase: H3H32_10175.
* Prunasin <=> Amygdalin. Prunasin + D-Glucose <=> Amygdalin + H2O (R02985, EC 3.2.1.21). Catalysed by beta-glucosidase: H3H32_05155; beta-glucosidase: H3H32_10175.
* Isoquercitrin <=> Rutin. Rutin + H2O <=> Isoquercitrin + beta-L-Rhamnose (R13063, EC 3.2.1.40). Catalysed by alpha-L-rhamnosidase: H3H32_00190, H3H32_09805, H3H32_28850, H3H32_35330.
* Quercetin <=> Isoquercitrin. Isoquercitrin + H2O <=> Quercetin + beta-D-Glucose (R13065, EC 3.2.1.21). Catalysed by beta-glucosidase: H3H32_05155; beta-glucosidase: H3H32_10175.
* 4-Coumaryl alcohol <=> p-Hydroxyphenyl lignin (R04007, EC 1.11.1.21). Catalysed by catalase-peroxidase: katG.
* Coniferyl alcohol <=> Guaiacyl lignin (R02596, EC 1.11.1.21). Catalysed by catalase-peroxidase: katG.
* Sinapyl alcohol <=> Syringyl lignin (R03919, EC 1.11.1.21). Catalysed by catalase-peroxidase: katG.
* Itaconate <=> Itaconyl-CoA. ATP + Itaconate + CoA <=> ADP + Orthophosphate + Itaconyl-CoA (R02404, EC 6.2.1.5). Catalysed by succinyl-CoA synthetase alpha subunit: sucD; succinyl-CoA synthetase beta subunit: sucC.
* D-Ribulose 5-phosphate <=> D-Ribulose. ATP + D-Ribulose <=> ADP + D-Ribulose 5-phosphate (R01526, EC 2.7.1.16). Catalysed by L-ribulokinase: H3H32_05005.
* GTP <=> Guanosine 3'-diphosphate 5'-triphosphate. ATP + GTP <=> AMP + Guanosine 3'-diphosphate 5'-triphosphate (R00429, EC 2.7.6.5). Catalysed by GTP diphosphokinase / guanosine-3',5'-bis(diphosphate) 3'-diphosphatase: H3H32_16805; GTP pyrophosphokinase: H3H32_16460.
* Guanosine 3'-diphosphate 5'-triphosphate <=> Guanosine 3',5'-bis(diphosphate). Guanosine 3'-diphosphate 5'-triphosphate + H2O <=> Guanosine 3',5'-bis(diphosphate) + Orthophosphate (R03409, EC 3.6.1.11, 3.6.1.40). Catalysed by exopolyphosphatase / guanosine-5'-triphosphate,3'-diphosphate pyrophosphatase: H3H32_22185, H3H32_34625.
* Guanosine 3',5'-bis(diphosphate) <=> GDP. Guanosine 3',5'-bis(diphosphate) + H2O <=> GDP + Diphosphate (R00336, EC 3.1.7.2). Catalysed by GTP diphosphokinase / guanosine-3',5'-bis(diphosphate) 3'-diphosphatase: H3H32_16805.
* GDP <=> GTP. GTP + Pyruvate <=> GDP + Phosphoenolpyruvate (R00430, EC 2.7.1.40). Catalysed by pyruvate kinase: pyk.
* GTP <=> 3',5'-Cyclic GMP. GTP <=> 3',5'-Cyclic GMP + Diphosphate (R00434, EC 4.6.1.1). Catalysed by adenylate cyclase: H3H32_28900.
* Guanine <=> GMP. GMP + Diphosphate <=> Guanine + 5-Phospho-alpha-D-ribose 1-diphosphate (R01229, EC 2.4.2.8). Catalysed by hypoxanthine phosphoribosyltransferase: hpt (H3H32_31875).
* Xanthine <=> Xanthosine 5'-phosphate. Xanthosine 5'-phosphate + Diphosphate <=> Xanthine + 5-Phospho-alpha-D-ribose 1-diphosphate (R02142, EC 2.4.2.8). Catalysed by hypoxanthine phosphoribosyltransferase: hpt.
* Xanthosine 5'-phosphate <=> Xanthosine. Xanthosine 5'-phosphate + H2O <=> Xanthosine + Orthophosphate (R02719, EC 3.1.3.5). Catalysed by 5'-nucleotidase: H3H32_01050; 5'/3'-nucleotidase: surE.
* Xanthosine <=> Xanthine. Xanthosine + Orthophosphate <=> Xanthine + alpha-D-Ribose 1-phosphate (R02297, EC 2.4.2.1). Catalysed by purine-nucleoside phosphorylase: H3H32_26870.
* dGTP <=> dGMP. dGTP + H2O <=> dGMP + Diphosphate (R01855, EC 3.6.1.-). Catalysed by XTP/dITP diphosphohydrolase: rdgB (H3H32_27475).
* Deoxyguanosine <=> dGMP. dGMP + H2O <=> Deoxyguanosine + Orthophosphate (R01968, EC 3.1.3.5). Catalysed by 5'-nucleotidase: H3H32_01050; 5'/3'-nucleotidase: surE.
* Deoxyguanosine <=> Guanine. Deoxyguanosine + Orthophosphate <=> Guanine + 2-Deoxy-D-ribose 1-phosphate (R01969, EC 2.4.2.1). Catalysed by purine-nucleoside phosphorylase: H3H32_26870.
* Dihydrofolate <=> Folate. Dihydrofolate + NAD+ <=> Folate + NADH + H+ (R02235, EC 1.5.1.3). Catalysed by dihydrofolate reductase: H3H32_05170.
* Folate <=> Tetrahydrofolate. Tetrahydrofolate + 2 NAD+ <=> Folate + 2 NADH + 2 H+ (R00937, EC 1.5.1.3). Catalysed by dihydrofolate reductase: H3H32_05170.
* Tetrahydrofolate <=> 10-Formyltetrahydrofolate. 10-Formyltetrahydrofolate + H2O <=> Formate + Tetrahydrofolate (R00944, EC 3.5.1.10). Catalysed by formyltetrahydrofolate deformylase: purU (H3H32_32295).
* Folinic acid <=> 5,10-Methenyltetrahydrofolate. ATP + Folinic acid + H+ <=> ADP + Orthophosphate + 5,10-Methenyltetrahydrofolate (R02301, EC 6.3.3.2). Catalysed by 5-formyltetrahydrofolate cyclo-ligase: H3H32_31835.
* Tetrahydrofolate <=> 10-Formyltetrahydrofolate. L-Methionyl-tRNA + 10-Formyltetrahydrofolate <=> Tetrahydrofolate + N-Formylmethionyl-tRNA (R03940, EC 2.1.2.9). Catalysed by methionyl-tRNA formyltransferase: H3H32_05180, H3H32_14325.
* Tetrahydrofolate <=> 5,10-Methenyltetrahydrofolate. 5'-Phosphoribosylglycinamide + 5,10-Methenyltetrahydrofolate + H2O <=> 5'-Phosphoribosyl-N-formylglycinamide + Tetrahydrofolate (R04326, EC 2.1.2.2). Catalysed by phosphoribosylglycinamide formyltransferase 1: purN.
* Folate <=> Tetrahydrofolate. Tetrahydrofolate + 2 NADP+ <=> Folate + 2 NADPH + 2 H+ (R00940, EC 1.5.1.3). Catalysed by dihydrofolate reductase: H3H32_05170.
* Dihydrofolate <=> Folate. Dihydrofolate + NADP+ <=> Folate + NADPH + H+ (R02236, EC 1.5.1.3). Catalysed by dihydrofolate reductase: H3H32_05170.
* L-Methionine <=> Methanethiol. O-Acetyl-L-homoserine + Methanethiol <=> L-Methionine + Acetate (R00651, EC 2.5.1.49). Catalysed by O-acetylhomoserine (thiol)-lyase: H3H32_24940.
* AMP <=> Adenine. AMP + H2O <=> Adenine + D-Ribose 5-phosphate (R00182, EC 3.2.2.4). Catalysed by AMP nucleosidase: H3H32_24225.
* Adenosine <=> Adenine. Adenosine + Orthophosphate <=> Adenine + alpha-D-Ribose 1-phosphate (R01561, EC 2.4.2.1). Catalysed by purine-nucleoside phosphorylase: H3H32_26870; purine-nucleoside/S-methyl-5'-thioadenosine phosphorylase / adenosine deaminase: pgeF.
* ATP <=> 3',5'-Cyclic AMP. ATP <=> 3',5'-Cyclic AMP + Diphosphate (R00089, EC 4.6.1.1). Catalysed by adenylate cyclase: H3H32_28900.
* 3',5'-Cyclic AMP <=> AMP. 3',5'-Cyclic AMP + H2O <=> AMP (R00191, EC 3.1.4.53). Catalysed by 3',5'-cyclic-AMP phosphodiesterase: H3H32_24665.
* dATP <=> dADP. dATP + Pyruvate <=> dADP + Phosphoenolpyruvate (R01138, EC 2.7.1.40). Catalysed by pyruvate kinase: pyk.
* dADP <=> dAMP. ATP + dAMP <=> ADP + dADP (R01547, EC 2.7.4.3). Catalysed by adenylate kinase: H3H32_29280.
* dAMP <=> Deoxyadenosine. dAMP + H2O <=> Deoxyadenosine + Orthophosphate (R02088, EC 3.1.3.5). Catalysed by 5'-nucleotidase: H3H32_01050; 5'/3'-nucleotidase: surE.
* Deoxyadenosine <=> Deoxyinosine. Deoxyadenosine + H2O <=> Deoxyinosine + Ammonia (R02556, EC 3.5.4.4). Catalysed by adenosine deaminase: H3H32_01880.
* Deoxyadenosine <=> Adenine. Deoxyadenosine + Orthophosphate <=> Adenine + 2-Deoxy-D-ribose 1-phosphate (R02557, EC 2.4.2.1). Catalysed by purine-nucleoside phosphorylase: H3H32_26870.
* dAMP <=> Deoxyadenosine. ATP + Deoxyadenosine <=> ADP + dAMP (R02089, EC 2.7.1.76). Catalysed by deoxyadenosine/deoxycytidine kinase: H3H32_05435.
* L-Methionine <=> L-Methionine S-oxide. L-Methionine + Thioredoxin disulfide + H2O <=> L-Methionine S-oxide + Thioredoxin (R02025, EC 1.8.4.14). Catalysed by L-methionine (R)-S-oxide reductase: H3H32_33495.
* Cob(I)yrinate a,c diamide <=> Adenosyl cobyrinate a,c diamide. Cob(I)yrinate a,c diamide + ATP <=> Adenosyl cobyrinate a,c diamide + Triphosphate (R05220, EC 2.5.1.17). Catalysed by cob(I)alamin adenosyltransferase: H3H32_09165.
* Hypoxanthine <=> Adenine. Adenine + H2O <=> Hypoxanthine + Ammonia (R01244, EC 3.5.4.2). Catalysed by adenine deaminase: H3H32_21015.
* Hypoxanthine <=> Deoxyinosine. Deoxyinosine + Orthophosphate <=> Hypoxanthine + 2-Deoxy-D-ribose 1-phosphate (R02748, EC 2.4.2.1). Catalysed by purine-nucleoside phosphorylase: H3H32_26870.
* IMP <=> Hypoxanthine. IMP + Diphosphate <=> Hypoxanthine + 5-Phospho-alpha-D-ribose 1-diphosphate (R01132, EC 2.4.2.8). Catalysed by hypoxanthine phosphoribosyltransferase: hpt.
* Dimethylallyl diphosphate <=> tRNA containing 6-isopentenyladenosine. Dimethylallyl diphosphate + tRNA adenine <=> Diphosphate + tRNA containing 6-isopentenyladenosine (R01122, EC 2.5.1.75). Catalysed by tRNA dimethylallyltransferase: miaA (H3H32_00735).
* 3-Methyl-2-oxobutanoic acid <=> L-Valine. L-Valine + Pyruvate <=> 3-Methyl-2-oxobutanoic acid + L-Alanine (R01215, EC 2.6.1.66). Catalysed by alanine-synthesizing transaminase: H3H32_10230.
* alpha-D-Glucose <=> D-Fructose (R00878, EC 5.3.1.5). Catalysed by xylose isomerase: xylA (H3H32_31745).
* D-Fructose <=> D-Fructose 6-phosphate. ATP + D-Fructose <=> ADP + D-Fructose 6-phosphate (R00760, EC 2.7.1.4). Catalysed by fructokinase: H3H32_02545, H3H32_14730, H3H32_16000, H3H32_18770, H3H32_20570.
* D-Fructose 1-phosphate <=> Glycerone phosphate. D-Fructose 1-phosphate <=> Glycerone phosphate + D-Glyceraldehyde (R02568, EC 4.1.2.13). Catalysed by fructose-bisphosphate aldolase, class II: fbaA.
* alpha-D-Glucose <=> beta-D-Glucose (R01602, EC 5.1.3.3). Catalysed by aldose 1-epimerase: H3H32_04985, H3H32_20435.
* beta-D-Glucose <=> beta-D-Glucose 6-phosphate. ATP + beta-D-Glucose <=> ADP + beta-D-Glucose 6-phosphate (R01600, EC 2.7.1.2). Catalysed by glucokinase: H3H32_02900, H3H32_04750, H3H32_14185, H3H32_29585.
* alpha-D-Glucose <=> Dextrin. Dextrin + H2O <=> D-Glucose + Dextrin (R01791, EC 3.2.1.3). Catalysed by glucan 1,4-alpha-glucosidase: H3H32_05030.
* CTP <=> CMP. CTP + H2O <=> CMP + Diphosphate (R00515, EC 3.6.1.-). Catalysed by nucleoside triphosphate pyrophosphatase: maf (H3H32_24195).
* CMP <=> Cytidine. CMP + H2O <=> Cytidine + Orthophosphate (R00511, EC 3.1.3.5). Catalysed by 5'-nucleotidase: H3H32_01050; 5'/3'-nucleotidase: surE.
* Uridine <=> Uracil. Uridine + H2O <=> Uracil + D-Ribose (R01080, EC 3.2.2.3, 3.2.2.8). Catalysed by pyrimidine-specific ribonucleoside hydrolase: H3H32_25805.
* Uracil <=> Cytosine. Cytosine + H2O <=> Uracil + Ammonia (R00974, EC 3.5.4.1). Catalysed by cytosine/creatinine deaminase: H3H32_32440.
* Malonate <=> Malonyl-CoA. ATP + Malonate + CoA <=> AMP + Diphosphate + Malonyl-CoA (R12300, EC 6.2.1.76, 6.2.1.-). Catalysed by malonyl-CoA/methylmalonyl-CoA synthetase: H3H32_35345.
* Cytidine <=> Cytosine. Cytidine + H2O <=> Cytosine + D-Ribose (R02137, EC 3.2.2.8). Catalysed by pyrimidine-specific ribonucleoside hydrolase: H3H32_25805.
* CMP <=> Cytidine. ATP + Cytidine <=> ADP + CMP (R00513, EC 2.7.1.48). Catalysed by uridine kinase: udk (H3H32_29480).
* CMP <=> Cytidine. UTP + Cytidine <=> UDP + CMP (R00516). Catalysed by uridine kinase: udk.
* CMP <=> Cytidine. GTP + Cytidine <=> GDP + CMP (R00517, EC 2.7.1.48). Catalysed by uridine kinase: udk.
* CMP <=> Cytidine. dATP + Cytidine <=> dADP + CMP (R01548). Catalysed by uridine kinase: udk.
* CMP <=> Cytidine. dGTP + Cytidine <=> dGDP + CMP (R02091). Catalysed by uridine kinase: udk.
* CMP <=> Cytidine. dCTP + Cytidine <=> dCDP + CMP (R02371). Catalysed by uridine kinase: udk.
* CMP <=> Cytidine. dUTP + Cytidine <=> dUDP + CMP (R02372). Catalysed by uridine kinase: udk.
* CDP <=> CMP. ATP + CMP <=> ADP + CDP (R00512, EC 2.7.4.25). Catalysed by CMP/dCMP kinase: H3H32_01475.
* dUDP <=> dUMP. ATP + dUMP <=> ADP + dUDP (R02098, EC 2.7.4.9). Catalysed by dTMP kinase: tmk.
* dUMP <=> dCMP. dCMP + H2O <=> dUMP + Ammonia (R01663, EC 3.5.4.12). Catalysed by dCMP deaminase: H3H32_13140.
* D-Lysine <=> 6-Amino-2-oxohexanoate. D-Lysine + 2-Oxo acid <=> 6-Amino-2-oxohexanoate + D-Amino acid (R02851, EC 2.6.1.21). Catalysed by D-alanine transaminase: H3H32_30425.
* L-Serine <=> D-Serine (R00589, EC 5.1.1.10). Catalysed by amino-acid racemase: H3H32_08735.
* L-Serine <=> Dehydroalanine. L-Serine <=> Dehydroalanine + H2O (R00590, EC 4.3.1.17). Catalysed by L-serine dehydratase: H3H32_09130.
* L-Serine <=> L-Cysteine. L-Serine + Hydrogen sulfide <=> L-Cysteine + H2O (R00891, EC 4.2.1.22). Catalysed by cystathionine beta-synthase: H3H32_32980.
* L-Serine <=> 5,10-Methylenetetrahydromethanopterin. L-Serine + 5,6,7,8-Tetrahydromethanopterin <=> 5,10-Methylenetetrahydromethanopterin + Glycine + H2O (R09099, EC 2.1.2.1). Catalysed by glycine hydroxymethyltransferase: H3H32_28685.
* Chitin <=> N-Acetyl-D-glucosamine. Chitin + H2O <=> N-Acetyl-D-glucosamine + Chitin (R01206, EC 3.2.1.14). Catalysed by chitinase: H3H32_02460.
* N-Acetyl-D-glucosamine <=> N-Acetyl-D-mannosamine (R01207, EC 5.1.3.8). Catalysed by N-acylglucosamine 2-epimerase: H3H32_33430.
* Chitin <=> Chitobiose. Chitin + H2O <=> Chitobiose + Chitin (R02334, EC 3.2.1.14). Catalysed by chitinase: H3H32_02460.
* Chitobiose <=> N-Acetyl-D-glucosamine. Chitobiose + H2O <=> 2 N-Acetyl-D-glucosamine (R00022, EC 3.2.1.52). Catalysed by beta-N-acetylhexosaminidase: H3H32_00375, H3H32_31690; hexosaminidase: H3H32_02440, H3H32_02905, H3H32_12480, H3H32_14445, H3H32_16705, H3H32_35185.
* Uroporphyrinogen I <=> Coproporphyrinogen I. Uroporphyrinogen I <=> Coproporphyrinogen I + 4 CO2 (R04972, EC 4.1.1.37). Catalysed by uroporphyrinogen decarboxylase: hemE.
* Protoporphyrin <=> Magnesium protoporphyrin. ATP + Protoporphyrin + Magnesium cation + H2O <=> ADP + Orthophosphate + Magnesium protoporphyrin + 2 H+ (R03877, EC 6.6.1.1). Catalysed by magnesium chelatase subunit I: H3H32_24545.
* Heme <=> Heme O. Heme + H2O + trans,trans-Farnesyl diphosphate <=> Heme O + Diphosphate (R07411, EC 2.5.1.141). Catalysed by heme o synthase: cyoE (H3H32_32175).
* Heme O <=> Heme A. Heme O + H2O + 2 Acceptor <=> Heme A + 2 Reduced acceptor (R07412, EC 1.17.99.9). Catalysed by heme a synthase: H3H32_32170.
* Hydroxyproline <=> L-1-Pyrroline-3-hydroxy-5-carboxylate. Hydroxyproline + NAD+ <=> L-1-Pyrroline-3-hydroxy-5-carboxylate + NADH + H+ (R03291, EC 1.5.1.2). Catalysed by pyrroline-5-carboxylate reductase: H3H32_33780.
* Hydroxyproline <=> L-1-Pyrroline-3-hydroxy-5-carboxylate. Hydroxyproline + NADP+ <=> L-1-Pyrroline-3-hydroxy-5-carboxylate + NADPH + H+ (R03293, EC 1.5.1.2). Catalysed by pyrroline-5-carboxylate reductase: H3H32_33780.
* alpha-D-Ribose 1-phosphate <=> D-Ribose 5-phosphate (R01057, EC 5.4.2.2). Catalysed by phosphoglucomutase: H3H32_19565.
* UMP <=> UTP. UTP + H2O <=> UMP + Diphosphate (R00662, EC 3.6.1.-). Catalysed by nucleoside triphosphate pyrophosphatase: maf.
* UMP <=> Uridine. UMP + H2O <=> Uridine + Orthophosphate (R00963, EC 3.1.3.5). Catalysed by 5'-nucleotidase: H3H32_01050; 5'/3'-nucleotidase: surE.
* UMP <=> Uracil. UMP + Diphosphate <=> Uracil + 5-Phospho-alpha-D-ribose 1-diphosphate (R00966, EC 2.4.2.9). Catalysed by uracil phosphoribosyltransferase: upp (H3H32_32835); pyrimidine operon attenuation protein / uracil phosphoribosyltransferase: pyrR (H3H32_02835), H3H32_27520.
* UMP <=> Uridine. UTP + Uridine <=> UDP + UMP (R00967). Catalysed by uridine kinase: udk.
* UMP <=> Uridine. GTP + Uridine <=> GDP + UMP (R00968, EC 2.7.1.48). Catalysed by uridine kinase: udk.
* UMP <=> Uridine. ITP + Uridine <=> IDP + UMP (R00970). Catalysed by uridine kinase: udk.
* UMP <=> Uridine. dGTP + Uridine <=> dGDP + UMP (R01880). Catalysed by uridine kinase: udk.
* UMP <=> Uridine. dTTP + Uridine <=> dTDP + UMP (R02097). Catalysed by uridine kinase: udk.
* UMP <=> Uridine. dCTP + Uridine <=> dCDP + UMP (R02327). Catalysed by uridine kinase: udk.
* UMP <=> Uridine. dUTP + Uridine <=> dUDP + UMP (R02332). Catalysed by uridine kinase: udk.
* Thiamin diphosphate <=> Thiamin monophosphate. Thiamin diphosphate + H2O <=> Thiamin monophosphate + Orthophosphate (R00615, EC 3.6.1.-). Catalysed by ribosome biogenesis GTPase / thiamine phosphate phosphatase: rsgA.
* Thiamin diphosphate <=> Thiamin triphosphate. Thiamin diphosphate + ADP <=> Thiamin triphosphate + AMP (R11319, EC 2.7.4.3). Catalysed by adenylate kinase: H3H32_29280.
* 1-Phosphatidyl-D-myo-inositol <=> Inositol 1-phosphate. 1-Phosphatidyl-D-myo-inositol + H2O <=> Inositol 1-phosphate + 1,2-Diacyl-sn-glycerol (R03332, EC 3.1.4.3). Catalysed by phospholipase C: H3H32_17035.
* Inositol 1-phosphate <=> myo-Inositol. Inositol 1-phosphate + H2O <=> myo-Inositol + Orthophosphate (R01185, EC 3.1.3.25). Catalysed by myo-inositol-1(or 4)-monophosphatase: H3H32_11675.
* myo-Inositol <=> 2,4,6/3,5-Pentahydroxycyclohexanone. myo-Inositol + NAD+ <=> 2,4,6/3,5-Pentahydroxycyclohexanone + NADH + H+ (R01183, EC 1.1.1.18). Catalysed by myo-inositol 2-dehydrogenase / D-chiro-inositol 1-dehydrogenase: H3H32_29125.
* 2,4,6/3,5-Pentahydroxycyclohexanone <=> 3D-3,5/4-Trihydroxycyclohexane-1,2-dione. 2,4,6/3,5-Pentahydroxycyclohexanone <=> 3D-3,5/4-Trihydroxycyclohexane-1,2-dione + H2O (R02782, EC 4.2.1.44). Catalysed by inosose dehydratase: H3H32_19765, H3H32_20880.
* Menaquinone <=> Menaquinol. Menaquinone + H+ + NADH <=> Menaquinol + NAD+ (R02964, EC 1.6.5.2). Catalysed by NAD(P)H dehydrogenase (quinone): H3H32_09090, H3H32_25375, H3H32_33700.
* 2-Polyprenyl-6-methoxy-1,4-benzoquinone <=> 2-Polyprenyl-3-methyl-6-methoxy-1,4-benzoquinone. 2-Polyprenyl-6-methoxy-1,4-benzoquinone + S-Adenosyl-L-methionine <=> 2-Polyprenyl-3-methyl-6-methoxy-1,4-benzoquinone + S-Adenosyl-L-homocysteine (R08774). Catalysed by demethylmenaquinone methyltransferase / 2-methoxy-6-polyprenyl-1,4-benzoquinol methylase: ubiE.
* Links Ubiquinol and Ubiquinone. 2 Ubiquinol + Oxygen + 4 H+ <=> 2 Ubiquinone + 2 H2O + 4 H+ (R11325, EC 7.1.1.7). Catalysed by cytochrome bd ubiquinol oxidase subunit I: H3H32_27915; cytochrome bd ubiquinol oxidase subunit II: cydB (H3H32_27910).
* meso-2,6-Diaminoheptanedioate <=> UDP-N-acetylmuramoyl-L-alanyl-gamma-D-glutamyl-meso-2,6-diaminopimelate. ATP + UDP-N-acetylmuramoyl-L-alanyl-D-glutamate + meso-2,6-Diaminoheptanedioate <=> ADP + Orthophosphate + UDP-N-acetylmuramoyl-L-alanyl-gamma-D-glutamyl-meso-2,6-diaminopimelate (R02788, EC 6.3.2.13). Catalysed by UDP-N-acetylmuramoyl-L-alanyl-D-glutamate--2,6-diaminopimelate ligase: H3H32_27225.
